1235800.0 (lanl/friendlyNets): genome-scale metabolic model of Lachnospiraceae bacterium 10-1
File 1235800.0.xml in the GitHub repository lanl/friendlyNets.

The model has 972 reactions, 931 metabolites and 669 genes. Metabolites by compartment: cytosol 830, extracellular space 101.
The model file names no subsystems; reactions are grouped by the subsystem or pathway that their identifiers have in BiGG, VMH, KEGG or MetaCyc, so a group may be only a fragment of its pathway.

Subsystems (reactions, genes):
- Reactions with no subsystem: 206, 189
- Transport: 114, 115
- Exchange and demand reactions: 104, 0
- Purine metabolism: 53, 36
- Pyrimidine metabolism: 46, 35
- Fatty acid biosynthesis: 23, 12
- Amino sugar and nucleotide sugar metabolism: 18, 22
- Phenylalanine, tyrosine and tryptophan biosynthesis: 18, 17
- Porphyrin and chlorophyll metabolism: 17, 8
- Arginine and proline metabolism: 16, 16
- Glycine, serine and threonine metabolism: 16, 21
- Glycolysis / Gluconeogenesis: 15, 24
- Terpenoid backbone biosynthesis: 14, 8
- Galactose metabolism: 14, 16
- Cysteine and methionine metabolism: 13, 17
- Nicotinate and nicotinamide metabolism: 13, 10
- Lysine biosynthesis: 13, 7
- Starch and sucrose metabolism: 12, 19
- Ubiquinone and other terpenoid-quinone biosynthesis: 12, 5
- Pantothenate and CoA biosynthesis: 11, 6
- Histidine metabolism: 11, 12
- Folate biosynthesis: 10, 6
- Alanine, aspartate and glutamate metabolism: 10, 24
- Valine, leucine and isoleucine biosynthesis: 10, 11
- Pentose phosphate pathway: 10, 15
- biotin biosynthesis I: 10, 5
- One carbon pool by folate: 9, 9
- Peptidoglycan biosynthesis: 7, 7
- Pentose and glucuronate interconversions: 7, 7
- Streptomycin biosynthesis: 6, 9
- Citrate cycle (TCA cycle): 6, 6
- Fatty acid elongation: 6, 1
- Propanoate metabolism: 6, 14
- Pyruvate metabolism: 6, 10
- Biotin metabolism: 6, 1
- Fructose and mannose metabolism: 5, 7
- Valine, leucine and isoleucine degradation: 5, 3
- Glycerophospholipid metabolism: 5, 2
- Vitamin B6 metabolism: 5, 5
- Glyoxylate and dicarboxylate metabolism: 4, 6
- Methane metabolism: 4, 6
- Lipopolysaccharide biosynthesis: 4, 6
- superpathway of chorismate metabolism: 3, 1
- D-Glutamine and D-glutamate metabolism: 3, 3
- Glycerolipid metabolism: 3, 7
- ubiquinol-8 biosynthesis (eukaryotic): 3, 0
- glycine biosynthesis II: 3, 0
- L-methionine biosynthesis I: 3, 0
- Benzoate degradation: 2, 2
- Lysine degradation: 2, 1
- Taurine and hypotaurine metabolism: 2, 2
- Phenylalanine metabolism: 2, 9
- Riboflavin metabolism: 2, 1
- Carbon fixation in photosynthetic organisms: 2, 8
- Nitrogen metabolism: 2, 1
- Glutathione metabolism: 2, 2
- ATP biosynthesis: 2, 6
- adenosylcobalamin biosynthesis II (aerobic): 2, 1
- D-Alanine metabolism: 2, 4
- Thiamine metabolism: 2, 1
- Butanoate metabolism: 2, 2
- enterobacterial common antigen biosynthesis: 2, 1
- Biosynthesis of siderophore group nonribosomal peptides: 1, 1
- Fatty Acid Degradation: 1, 1
- poly(ribitol phosphate) wall teichoic acid biosynthesis I (B. subtilis): 1, 1
- Steroid hormone biosynthesis: 1, 1
- L-lysine biosynthesis I: 1, 1
- superoxide radicals degradation: 1, 1
- Ascorbate and aldarate metabolism: 1, 2
- rubber biosynthesis: 1, 1
- glycerol degradation V: 1, 4
- superpathway of methylglyoxal degradation: 1, 2
- aerobic respiration I (cytochrome c): 1, 1
- ophiobolin F biosynthesis: 1, 1
- Sulfur metabolism: 1, 1
- beta-Alanine metabolism: 1, 2
- 9-decynoate biosynthesis: 1, 3
- sedoheptulose bisphosphate bypass: 1, 2
- S-methyl-5'-thioadenosine degradation III: 1, 2
- methylerythritol phosphate pathway I: 1, 1
- glycogen degradation I: 1, 2
- Tryptophan metabolism: 1, 0
- L-lysine degradation VII: 1, 0
- trehalose biosynthesis I: 1, 0
- pyridoxal 5'-phosphate biosynthesis II: 1, 0
- Tyrosine metabolism: 1, 0
- L-histidine degradation V: 1, 0
- L-cysteine degradation II: 1, 0

Biomass reaction biomass: 0.00719528 Mn2+ + 0.0251172 Phosphatidylglycerol dioctadecanoyl + 0.00309563 Stearoyllipoteichoic acid (n=24), linked, unsubstituted + 0.00309563 Stearoyllipoteichoic acid (n=24), linked, glucose substituted + 0.0251172 phosphatidylethanolamine dioctadecanoyl + 0.00719528 Heme + 0.0251172 Stearoylcardiolipin (B. subtilis) + 0.00309563 Stearoyllipoteichoic acid (n=24), linked, N-acetyl-D-glucosamine + 0.00309563 tcam + 0.00719528 Ca2+ + 0.00719528 GSH + 0.00719528 Zn2+ + 0.00309563 Stearoyllipoteichoic acid (n=24), linked, D-alanine substituted + 0.00719528 Cl- + 0.00719528 Co2+ + 0.0116907 dGTP + 0.00719528 S-Adenosyl-L-methionine + 0.409331 Glycine + 0.176189 L-Phenylalanine + RNA transcription + Protein biosynthesis + 0.00719528 Siroheme + 0.161028 L-Proline + 0.00719528 Calomide + 0.00719528 Tetrahydrofolate + 0.00719528 FAD + 0.0544956 L-Tryptophan + 0.0151845 TTP + 0.0424026 GTP + 0.00309563 glycerol teichoic acid (n=45), linked, unsubstituted + 0.11104 L-Tyrosine + 0.186842 L-Threonine + 0.267561 L-Alanine + 0.00719528 Sulfate + 0.0261242 CTP + 0.261005 L-Glutamine + 41.2914 ATP + 0.00719528 NADP + 0.056954 L-Cysteine + 0.00719528 Fe2+ + 0.00719528 BIOT + 0.193398 L-Arginine + 0.00719528 Putrescine + 0.34746 L-Leucine + 0.00719528 UDP-N-acetylglucosamine + 0.00719528 CoA + 0.00719528 ACP + 0.00719528 Spermidine + 0.148326 L-Aspartate + 0.00719528 TPP + 0.00309563 glycerol teichoic acid (n=45), linked, D-ala substituted + 0.00719528 Mg + 0.00309563 Bactoprenyl diphosphate + 0.00719528 NAD + DNA replication + 0.261005 L-Glutamate + 0.00309563 Peptidoglycan polymer (n subunits) + 0.0151845 dATP + 0.00719528 FMN + 0.00719528 K+ + 0.216753 L-Serine + 0.00719528 Menaquinone 8 + 0.307716 L-Valine + 0.148326 L-Asparagine + 41.257 H+ + 0.0819482 L-Histidine + 0.113498 L-Methionine + 0.0116907 dCTP + 0.00719528 Riboflavin + 0.270429 L-Isoleucine + 0.0282247 UTP + 0.00719528 5-Methyltetrahydrofolate + 0.00719528 fe3 + 0.323695 L-Lysine + 0.00719528 10-Formyltetrahydrofolate + 0.00309563 glycerol teichoic acid (n=45), linked, glucose substituted + 0.00719528 Ubiquinone-8 + 0.00719528 Cu2+ + 0.00719528 Pyridoxal phosphate + 0.00719528 2-Demethylmenaquinone 8 => 0.00719528 apo-ACP + 0.00719528 Dimethylbenzimidazole + Biomass + 0.00719528 Cobinamide + 41.2498 Phosphate + 41.257 ADP + 0.0123825 Peptidoglycan polymer (n-1 subunits) + 45.354 H2O + 0.184897 PPi